1328.20 (emmamglass/ProbioticsAndWomensHealth): One carbon pool by folate
Organism: Streptococcus anginosus
14 reactions and 11 genes.
The model file names no subsystems; reactions are grouped by the subsystem or pathway that their identifiers have in BiGG, VMH, KEGG or MetaCyc, so a group may be only a fragment of its pathway.
Gene identifiers with a prefix, such as lki:LKI_09915, appear to be sequence matches in KEGG and can belong to other species.

reaction | equation | compartment | EC | gene rule | PMID
5-Formyltetrahydrofolate Cyclo-Ligase | 5-Formyltetrahydrofolate + ATP → 5-10-Methenyltetrahydrofolate + ADP + Phosphate | cytosol | 6.3.3.2 | lki:LKI_09915 or spei:EHW89_00975 or rum:CK1_06990 or lcn:C270_04450 | -
N2-Formyl-N1-(5-phospho-D-ribosyl)glycinamide formyltransferase | 2 H+ + Tetrahydrofolate + N-Formyl-GAR ⇌ H2O + 5-10-Methenyltetrahydrofolate + GAR | cytosol | 2.1.2.2 | sang:SAIN_0049 | -
Methenyltetrahydrofolate Cyclohydrolase | H+ + 10-Formyltetrahydrofolate ⇌ H2O + 5-10-Methenyltetrahydrofolate | cytosol | 3.5.4.9 | sang:SAIN_1309 | -
Methylenetetrahydrofolate Dehydrogenase (Nadp+) | NADPH + 5-10-Methenyltetrahydrofolate ⇌ NADP + 5-10-Methylenetetrahydrofolate | cytosol | 1.5.1.5 | sang:SAIN_1309 | -
5-Methyltetrahydrofolate:Nad+ Oxidoreductase | NADH + H+ + 5-10-Methylenetetrahydrofolate ⇌ NAD + 5-Methyltetrahydrofolate | cytosol | 1.5.1.20 | sang:SAIN_1560 | -
5,10-methylenetetrahydrofolate reductase (FADH)-(NADP) | NADPH + H+ + 5-10-Methylenetetrahydrofolate ⇌ NADP + 5-Methyltetrahydrofolate | cytosol | 1.5.1.20 | sang:SAIN_1560 | -
5,6,7,8-Tetrahydrofolate:Nadp+ Oxidoreductase | Folate + 2 NADPH + 2 H+ ⇌ 2 NADP + Tetrahydrofolate | cytosol | 1.5.1.3 | sang:SAIN_0765 | -
5,6,7,8-tetrahydrofolate:NADP+ oxidoreductase | NADP + Tetrahydrofolate ⇌ NADPH + H+ + Dihydrofolate | cytosol | 1.5.1.3 | sang:SAIN_0765 | -
Dihydrofolate:NAD+ oxidoreductase | Dihydrofolate + NAD ⇌ NADH + H+ + Folate | cytosol | 1.5.1.3 | sang:SAIN_0765 | -
5,6,7,8-Tetrahydrofolate:NAD+ oxidoreductase | 2 NAD + Tetrahydrofolate ⇌ 2 NADH + 2 H+ + Folate | cytosol | 1.5.1.3 | sang:SAIN_0765 | -
Dihydrofolate:NADP+ oxidoreductase | NADP + Dihydrofolate ⇌ NADPH + H+ + Folate | cytosol | 1.5.1.3 | sang:SAIN_0765 | -
5,6,7,8-Tetrahydrofolate:NAD+ oxidoreductase | NADH + H+ + Dihydrofolate ⇌ NAD + Tetrahydrofolate | cytosol | 1.5.1.3 | sang:SAIN_0765 | -
Formate--Tetrahydrofolate Ligase | ATP + Formate + Tetrahydrofolate ⇌ ADP + Phosphate + 10-Formyltetrahydrofolate | cytosol | 6.3.4.3 | sang:SAIN_1086 | -
10-Formyltetrahydrofolate:L-methionyl-tRNA N-formyltransferase | L-Methionyl-tRNA + 10-Formyltetrahydrofolate ⇌ N-Formylmethionyl-tRNA + H+ + Tetrahydrofolate | cytosol | 2.1.2.9 | eat:EAT1b_2867 or sang:SAIN_0399 | -